Butanoate metabolism in Streptococcus mutans 14D
Subsystem of AGORA2 Streptococcus mutans 14D, a genome-scale metabolic model of Streptococcus mutans 14D, version 2.01. It holds 5 reactions and 9 genes.

- (S)-2-Acetolactate + proton -> (R)-Acetoin + Carbon dioxide in the cytosol. acetolactate decarboxylase (EC 4.1.1.5), encoded by budA or SMU92_RS02735. MetaNetX MNXR79588.
- (R)-Acetoin + Coenzyme A + Nicotinamide adenine dinucleotide <-> Acetaldehyde + Acetyl-CoA + proton + Nicotinamide adenine dinucleotide - reduced in the cytosol. acetoin dehydrogenase complex (EC 2.3.1.190), encoded by SMU92_RS00195 and SMU92_RS07915 and SMU92_RS04275 and SMU92_RS04270. MetaNetX MNXR9077.
- R R 2 3 Butanediol + Nicotinamide adenine dinucleotide <-> (R)-Acetoin + proton + Nicotinamide adenine dinucleotide - reduced in the cytosol. R R butanediol dehydrogenase (EC 1.1.1.4), encoded by SMU92_RS01710. MetaNetX MNXR79587.
- crotonoyl-CoA(4-) + proton + Nicotinamide adenine dinucleotide - reduced <-> Butanoyl-CoA + Nicotinamide adenine dinucleotide in the cytosol. acyl-CoA dehydrogenase (butanoyl-CoA) (EC 1.3.8.1), encoded by SMU92_RS05810. MetaNetX MNXR410.
- Water + Nicotinamide adenine dinucleotide + Succinic semialdehyde <-> 2 proton + Nicotinamide adenine dinucleotide - reduced + Succinate in the cytosol. succinate-semialdehyde dehydrogenase (NAD), reversible (EC 1.2.1.16, 1.2.1.24), encoded by SMU92_RS01435. MetaNetX MNXR4909.